# Metabolic pathways - Azospirillum ramasamyi (part 5 of 9)
KEGG pathway azm01100
Organism: Azospirillum ramasamyi (Prokaryotes > Bacteria > Alphaproteobacteria > Azospirillum)
Projected from a reference pathway through KEGG orthologs, so not all of it need apply to this organism.

## Ubiquinone biosynthesis, prokaryotes, chorismate (+ polyprenyl-PP) => ubiquinol (module M00117, partly present)
(9) 3-Demethylubiquinol <=> Ubiquinol. S-Adenosyl-L-methionine + 3-Demethylubiquinol <=> S-Adenosyl-L-homocysteine + Ubiquinol (R12657, EC 2.1.1.64). Catalysed by 2-polyprenyl-6-hydroxyphenyl methylase / 3-demethylubiquinone-9 3-methyltransferase: DM194_11015, DM194_26845.

## Phenylacetate degradation, phenylaxetate => acetyl-CoA/succinyl-CoA (module M00878, partly present)
(1) Phenylacetic acid <=> Phenylacetyl-CoA. ATP + Phenylacetic acid + CoA <=> AMP + Diphosphate + Phenylacetyl-CoA (R02539, EC 6.2.1.30). Catalysed by phenylacetate-CoA ligase: paaF (DM194_22915).
(2) Phenylacetyl-CoA <=> 2-(1,2-Epoxy-1,2-dihydrophenyl)acetyl-CoA. Phenylacetyl-CoA + Oxygen + NADPH + H+ <=> 2-(1,2-Epoxy-1,2-dihydrophenyl)acetyl-CoA + H2O + NADP+ (R09838, EC 1.14.13.149). Catalysed by ring-1,2-phenylacetyl-CoA epoxidase subunit PaaA: DM194_22865; ring-1,2-phenylacetyl-CoA epoxidase subunit PaaB: DM194_22870; ring-1,2-phenylacetyl-CoA epoxidase subunit PaaC: paaI (DM194_22875); ring-1,2-phenylacetyl-CoA epoxidase subunit PaaD: paaJ (DM194_22880); ring-1,2-phenylacetyl-CoA epoxidase subunit PaaE: paaK (DM194_22885).
(3) 2-(1,2-Epoxy-1,2-dihydrophenyl)acetyl-CoA <=> 2-Oxepin-2(3H)-ylideneacetyl-CoA (R09837, EC 5.3.3.18). Catalysed by 2-(1,2-epoxy-1,2-dihydrophenyl)acetyl-CoA isomerase: DM194_17020, DM194_22895.
(4) 2-Oxepin-2(3H)-ylideneacetyl-CoA <=> 3-Oxo-5,6-dehydrosuberyl-CoA semialdehyde. Reaction R09836. No gene is listed for this step.
(5) 3-Oxo-5,6-dehydrosuberyl-CoA semialdehyde <=> 3-Oxo-5,6-dehydrosuberyl-CoA. Reaction R09820. No gene is listed for this step.
(6) 3-Oxo-5,6-dehydrosuberyl-CoA <=> 5-Carboxy-2-pentenoyl-CoA. 3-Oxo-5,6-dehydrosuberyl-CoA + CoA <=> 5-Carboxy-2-pentenoyl-CoA + Acetyl-CoA (R09839, EC 2.3.1.223). Catalysed by 2-(1,2-epoxy-1,2-dihydrophenyl)acetyl-CoA isomerase: DM194_17020, DM194_22895.
(7) 5-Carboxy-2-pentenoyl-CoA <=> (3S)-3-Hydroxyadipyl-CoA. 5-Carboxy-2-pentenoyl-CoA + H2O <=> (3S)-3-Hydroxyadipyl-CoA (R06942, EC 4.2.1.17). Catalysed by enoyl-CoA hydratase: DM194_12455.
(8) (3S)-3-Hydroxyadipyl-CoA <=> 3-Oxoadipyl-CoA. (3S)-3-Hydroxyadipyl-CoA + NAD+ <=> 3-Oxoadipyl-CoA + NADH + H+ (R06941, EC 1.1.1.157). Catalysed by 3-hydroxybutyryl-CoA dehydrogenase: DM194_14010, paaC (DM194_22900), DM194_24920, DM194_25930.
(9) 3-Oxoadipyl-CoA <=> Succinyl-CoA. Succinyl-CoA + Acetyl-CoA <=> CoA + 3-Oxoadipyl-CoA (R00829, EC 2.3.1.16). Catalysed by acetyl-CoA acyltransferase: DM194_17710.

## NAD biosynthesis, tryptophan => quinolinate => NAD (module M00912, partly present)
(1) L-Tryptophan <=> L-Formylkynurenine. L-Tryptophan + Oxygen <=> L-Formylkynurenine (R00678, EC 1.13.11.11). Catalysed by tryptophan 2,3-dioxygenase: kynA (DM194_20775).
(2) L-Formylkynurenine <=> L-Kynurenine. L-Formylkynurenine + H2O <=> Formate + L-Kynurenine (R01959, EC 3.5.1.9). Catalysed by arylformamidase: DM194_20770.
(3) L-Kynurenine <=> 3-Hydroxy-L-kynurenine. Reaction R01960. No gene is listed for this step.
(4) 3-Hydroxy-L-kynurenine <=> 3-Hydroxyanthranilate. 3-Hydroxy-L-kynurenine + H2O <=> 3-Hydroxyanthranilate + L-Alanine (R02668, EC 3.7.1.3). Catalysed by kynureninase: kynU (DM194_20780).
(5) 3-Hydroxyanthranilate <=> 2-Amino-3-carboxymuconate semialdehyde. Reaction R02665. No gene is listed for this step.
(6) 2-Amino-3-carboxymuconate semialdehyde <=> Quinolinate. Quinolinate + H2O <=> 2-Amino-3-carboxymuconate semialdehyde (R04293). Non-enzymatic.
(7) Quinolinate <=> Nicotinate D-ribonucleotide. Reaction R03348 (DM194_22770), as in step 3 of module M00115.
(8) Nicotinate D-ribonucleotide <=> Deamino-NAD+. Reaction R03005 (DM194_08950), as in step 4 of module M00115.
(9) Deamino-NAD+ <=> NAD+. Reaction R00189 (nadE), as in step 5 of module M00115. Alternatively: Reaction R00257 (DM194_18010), as in step 5 of module M00115.

## Formaldehyde assimilation, serine pathway (module M00346, partly present)
(1) Glycine <=> L-Serine. 5,10-Methylenetetrahydrofolate + Glycine + H2O <=> Tetrahydrofolate + L-Serine (R00945, EC 2.1.2.1). Catalysed by glycine hydroxymethyltransferase: glyA (DM194_03225).
(2) L-Serine <=> Hydroxypyruvate. Reaction R00588. No gene is listed for this step.
(3) Hydroxypyruvate <=> D-Glycerate. D-Glycerate + NAD+ <=> Hydroxypyruvate + NADH + H+ (R01388, EC 1.1.1.26, 1.1.1.29, 1.1.1.81). Catalysed by glyoxylate reductase: DM194_10580; glycerate dehydrogenase: DM194_20750; glyoxylate/hydroxypyruvate reductase: DM194_00120.
(4) D-Glycerate <=> 2-Phospho-D-glycerate. D-Glycerate + ATP <=> 2-Phospho-D-glycerate + ADP (R08572, EC 2.7.1.165). Catalysed by glycerate 2-kinase: DM194_20745, DM194_24260.
(5) 2-Phospho-D-glycerate <=> Phosphoenolpyruvate. Reaction R00658 (DM194_15820), as in step 9 of module M00001.
(6) Phosphoenolpyruvate <=> Oxaloacetate. Orthophosphate + Oxaloacetate <=> H2O + Phosphoenolpyruvate + CO2 (R00345, EC 4.1.1.31). Catalysed by phosphoenolpyruvate carboxylase: DM194_25715.
(7) Oxaloacetate <=> (S)-Malate. Reaction R00342 (mdh), as in step 10 of module M00009.
(8) (S)-Malate <=> L-Malyl-CoA. Reaction R01256. No gene is listed for this step.
(9) L-Malyl-CoA <=> Glyoxylate. Reaction R00473. No gene is listed for this step.
(10) Glyoxylate <=> Glycine. Reaction R00588. No gene is listed for this step.

## De novo pyrimidine biosynthesis, glutamine (+ PRPP) => UMP (module M00051, partly present)
(1) L-Glutamine <=> Carbamoyl phosphate. 2 ATP + L-Glutamine + HCO3- + H2O <=> 2 ADP + Orthophosphate + L-Glutamate + Carbamoyl phosphate (R00575, EC 6.3.5.5). Catalysed by carbamoyl-phosphate synthase large subunit: DM194_00295; carbamoyl-phosphate synthase small subunit: DM194_03390.
(2) Carbamoyl phosphate <=> N-Carbamoyl-L-aspartate. Carbamoyl phosphate + L-Aspartate <=> Orthophosphate + N-Carbamoyl-L-aspartate (R01397, EC 2.1.3.2). Catalysed by aspartate carbamoyltransferase catalytic subunit: pyrB (DM194_04930).
(3) N-Carbamoyl-L-aspartate <=> (S)-Dihydroorotate. (S)-Dihydroorotate + H2O <=> N-Carbamoyl-L-aspartate (R01993, EC 3.5.2.3). Catalysed by dihydroorotase: DM194_04935, DM194_07485, DM194_22045.
(4) (S)-Dihydroorotate <=> Orotate. (S)-Dihydroorotate + Quinone <=> Orotate + Hydroquinone (R01868, EC 1.3.5.2). Catalysed by dihydroorotate dehydrogenase: DM194_09650.
(5) Orotate + 5-Phospho-alpha-D-ribose 1-diphosphate <=> Orotidine 5'-phosphate. Orotidine 5'-phosphate + Diphosphate <=> Orotate + 5-Phospho-alpha-D-ribose 1-diphosphate (R01870, EC 2.4.2.10). Catalysed by orotate phosphoribosyltransferase: DM194_02270.
(6) Orotidine 5'-phosphate <=> UMP. Orotidine 5'-phosphate <=> UMP + CO2 (R00965, EC 4.1.1.23). Catalysed by orotidine-5'-phosphate decarboxylase: DM194_10415.

## Leucine degradation, leucine => acetoacetate + acetyl-CoA (module M00036, partly present)
(1) L-Leucine <=> 4-Methyl-2-oxopentanoate. L-Leucine + 2-Oxoglutarate <=> 4-Methyl-2-oxopentanoate + L-Glutamate (R01090, EC 2.6.1.42). Catalysed by branched-chain amino acid aminotransferase: DM194_10780, DM194_18120.
(2) 4-Methyl-2-oxopentanoate + Enzyme N6-(lipoyl)lysine => [Dihydrolipoyllysine-residue (2-methylpropanoyl)transferase] S-(3-methylbutanoyl)dihydrolipoyllysine. Reaction R07601 then R07602. No gene is listed for this step.
(3) [Dihydrolipoyllysine-residue (2-methylpropanoyl)transferase] S-(3-methylbutanoyl)dihydrolipoyllysine <=> 3-Methylbutanoyl-CoA + Enzyme N6-(dihydrolipoyl)lysine. Reaction R04097. No gene is listed for this step.
(4) Enzyme N6-(dihydrolipoyl)lysine <=> Enzyme N6-(lipoyl)lysine. Reaction R07618 (lpdA, DM194_09810), as in step 6 of module M00009.
(5) From the product of step 3: 3-Methylbutanoyl-CoA <=> 3-Methylcrotonyl-CoA. 3-Methylbutanoyl-CoA + FAD <=> 3-Methylcrotonyl-CoA + FADH2 (R04095, EC 1.3.8.4, 1.3.8.7). Catalysed by acyl-CoA dehydrogenase: DM194_13905, DM194_24865; isovaleryl-CoA dehydrogenase: DM194_14535.
(6) 3-Methylcrotonyl-CoA <=> 3-Methylglutaconyl-CoA. ATP + 3-Methylcrotonyl-CoA + HCO3- <=> ADP + Orthophosphate + 3-Methylglutaconyl-CoA (R04138, EC 6.4.1.4). Catalysed by 3-methylcrotonyl-CoA carboxylase alpha subunit: DM194_14510; 3-methylcrotonyl-CoA carboxylase beta subunit: DM194_14520.
(7) 3-Methylglutaconyl-CoA <=> (S)-3-Hydroxy-3-methylglutaryl-CoA. (S)-3-Hydroxy-3-methylglutaryl-CoA <=> 3-Methylglutaconyl-CoA + H2O (R02085, EC 4.2.1.18). Catalysed by methylglutaconyl-CoA hydratase: DM194_14515.
(8) (S)-3-Hydroxy-3-methylglutaryl-CoA <=> Acetoacetate. (S)-3-Hydroxy-3-methylglutaryl-CoA <=> Acetyl-CoA + Acetoacetate (R01360, EC 4.1.3.4). Catalysed by hydroxymethylglutaryl-CoA lyase: DM194_14505.

## Pyrimidine deoxyribonucleotide biosynthesis, UDP => dTTP (module M00938, partly present)
(1) UDP <=> dUDP. Reaction R02018 (DM194_00470), as in step 7 of module M00053.
(2) dUDP <=> dUTP. Reaction R02331 (DM194_03575), as in step 8 of module M00053.
(3) dUTP <=> dUMP. dUTP + H2O <=> dUMP + Diphosphate (R02100, EC 3.6.1.23). Catalysed by dUTP diphosphatase: DM194_11260.
(4) dUMP <=> dTMP. 5,10-Methylenetetrahydrofolate + dUMP + NADPH + H+ <=> Tetrahydrofolate + dTMP + NADP+ (R06613, EC 2.1.1.148). Catalysed by thymidylate synthase (FAD): DM194_07220.
(5) dTMP <=> dTDP. ATP + dTMP <=> ADP + dTDP (R02094, EC 2.7.4.9). Catalysed by dTMP kinase: DM194_06665.
(6) dTDP <=> dTTP. ATP + dTDP <=> ADP + dTTP (R02093, EC 2.7.4.6). Catalysed by nucleoside-diphosphate kinase: DM194_03575.

## Thiamine biosynthesis, prokaryotes, AIR (+ DXP/glycine) => TMP/TPP (module M00895, partly present)
(1) Sulfur-carrier protein <=> Adenylyl-[sulfur-carrier protein]. Reaction R07459. No gene is listed for this step.
(2) Adenylyl-[sulfur-carrier protein] <=> Thiocarboxy-[sulfur-carrier protein]. Reaction R07461. No gene is listed for this step.
(3) New starting compound: Glycine <=> Iminoglycine. Glycine + Oxygen <=> Iminoglycine + Hydrogen peroxide (R07463, EC 1.4.3.19). Catalysed by glycine oxidase: thiO (DM194_00840).
(4) 1-Deoxy-D-xylulose 5-phosphate + Iminoglycine + Thiocarboxy-[sulfur-carrier protein] <=> 2-[(2R,5Z)-2-Carboxy-4-methylthiazol-5(2H)-ylidene]ethyl phosphate. 1-Deoxy-D-xylulose 5-phosphate + Iminoglycine + Thiocarboxy-[sulfur-carrier protein] <=> 2-[(2R,5Z)-2-Carboxy-4-methylthiazol-5(2H)-ylidene]ethyl phosphate + Sulfur-carrier protein + 2 H2O (R10247, EC 2.8.1.10). Catalysed by thiazole synthase: thiG (DM194_00830).
(5) 2-[(2R,5Z)-2-Carboxy-4-methylthiazol-5(2H)-ylidene]ethyl phosphate <=> 2-(2-Carboxy-4-methylthiazol-5-yl)ethyl phosphate. Reaction R09977. No gene is listed for this step.
(6) New starting compound: Aminoimidazole ribotide <=> 4-Amino-2-methyl-5-(phosphooxymethyl)pyrimidine. Aminoimidazole ribotide + S-Adenosyl-L-methionine <=> 4-Amino-2-methyl-5-(phosphooxymethyl)pyrimidine + 5'-Deoxyadenosine + L-Methionine + Formate + CO (R03472, EC 4.1.99.17). Catalysed by phosphomethylpyrimidine synthase: DM194_01335.
(7) 4-Amino-2-methyl-5-(phosphooxymethyl)pyrimidine <=> 4-Amino-5-hydroxymethyl-2-methylpyrimidine diphosphate. ATP + 4-Amino-2-methyl-5-(phosphooxymethyl)pyrimidine <=> ADP + 4-Amino-5-hydroxymethyl-2-methylpyrimidine diphosphate (R04509, EC 2.7.4.7). Catalysed by hydroxymethylpyrimidine/phosphomethylpyrimidine kinase: thiD (DM194_25935).
(8) 4-Amino-5-hydroxymethyl-2-methylpyrimidine diphosphate + 2-(2-Carboxy-4-methylthiazol-5-yl)ethyl phosphate <=> Thiamin monophosphate. 4-Amino-5-hydroxymethyl-2-methylpyrimidine diphosphate + 2-(2-Carboxy-4-methylthiazol-5-yl)ethyl phosphate <=> Thiamin monophosphate + Diphosphate + CO2 (R10712, EC 2.5.1.3). Catalysed by thiamine-phosphate pyrophosphorylase: thiE (DM194_02985), DM194_15905.
(9) Thiamin monophosphate <=> Thiamin diphosphate. ATP + Thiamin monophosphate <=> ADP + Thiamin diphosphate (R00617, EC 2.7.4.16). Catalysed by thiamine-monophosphate kinase: thiL (DM194_03245).

## PreQ1 biosynthesis, GTP => 7-Aminomethyl-7-deazaguanine (module M00988, partly present)
(1) GTP <=> Formamidopyrimidine nucleoside triphosphate. Reaction R00428 (folE), as in step 1 of module M00126.
(2) Formamidopyrimidine nucleoside triphosphate <=> 2,5-Diaminopyrimidine nucleoside triphosphate. Reaction R05046 (folE), as in step 2 of module M00126.
(3) 2,5-Diaminopyrimidine nucleoside triphosphate <=> 2,5-Diamino-6-(5'-triphosphoryl-3',4'-trihydroxy-2'-oxopentyl)-amino-4-oxopyrimidine. Reaction R05048 (folE), as in step 3 of module M00126.
(4) 2,5-Diamino-6-(5'-triphosphoryl-3',4'-trihydroxy-2'-oxopentyl)-amino-4-oxopyrimidine <=> 7,8-Dihydroneopterin 3'-triphosphate. Reaction R04639 (folE), as in step 4 of module M00126.
(5) 7,8-Dihydroneopterin 3'-triphosphate <=> 6-Carboxy-5,6,7,8-tetrahydropterin. Reaction R09959. No gene is listed for this step.
(6) 6-Carboxy-5,6,7,8-tetrahydropterin <=> 7-Carboxy-7-carbaguanine. Reaction R10002. No gene is listed for this step.
(7) 7-Carboxy-7-carbaguanine <=> 7-Cyano-7-carbaguanine. 2 ATP + Ammonia + 7-Carboxy-7-carbaguanine <=> 2 AMP + 2 Diphosphate + 7-Cyano-7-carbaguanine (R09978, EC 6.3.4.20). Catalysed by 7-cyano-7-deazaguanine synthase: queC (DM194_01740).
(8) 7-Cyano-7-carbaguanine <=> 7-Aminomethyl-7-carbaguanine. 7-Aminomethyl-7-carbaguanine + 2 NADP+ <=> 7-Cyano-7-carbaguanine + 2 NADPH + 2 H+ (R07605, EC 1.7.1.13). Catalysed by 7-cyano-7-deazaguanine reductase: DM194_07795.

## Petrobactin biosynthesis, spermidine => petrobactin (module M01060, partly present)
(1) 3-Dehydroshikimate <=> 3,4-Dihydroxybenzoate. 3-Dehydroshikimate <=> 3,4-Dihydroxybenzoate + H2O (R01627, EC 4.2.1.118). Catalysed by 3-dehydroshikimate dehydratase: DM194_19460.
(2) 3,4-Dihydroxybenzoate <=> (3,4-Dihydroxybenzoyl)adenylate. ATP + 3,4-Dihydroxybenzoate <=> Diphosphate + (3,4-Dihydroxybenzoyl)adenylate (R12576, EC 6.2.1.62). Catalysed by 3,4-dihydroxybenzoate---[aryl-carrier protein] ligase: DM194_19470.
(3) (3,4-Dihydroxybenzoyl)adenylate <=> 3,4-Dihydroxybenzoyl-[aryl-carrier protein]. (3,4-Dihydroxybenzoyl)adenylate + Aryl-carrier protein <=> AMP + 3,4-Dihydroxybenzoyl-[aryl-carrier protein] (R12577, EC 6.2.1.62). Catalysed by 3,4-dihydroxybenzoate---[aryl-carrier protein] ligase: DM194_19470.
(4) New starting compound: Spermidine + Citrate <=> N-Citryl-spermidine. Spermidine + Citrate + ATP <=> N-Citryl-spermidine + AMP + Diphosphate (R12596, EC 6.3.2.-). Catalysed by spermidine-citrate ligase: DM194_19480.
(5) N-Citryl-spermidine <=> N8,N'8-Citryl-bis(spermidine). N-Citryl-spermidine + Spermidine + ATP <=> N8,N'8-Citryl-bis(spermidine) + AMP + Diphosphate (R12598, EC 6.3.2.-). Catalysed by 3,4-dihydroxybenzoyl-citryl-spermidine/N-citryl-spermidine--spermidine ligase: DM194_19475.
(6) N8,N'8-Citryl-bis(spermidine) <=> N1-(3,4-Dihydroxybenzoyl)-N8,N'8-citryl-bis(spermidine). N8,N'8-Citryl-bis(spermidine) + 3,4-Dihydroxybenzoyl-[aryl-carrier protein] <=> N1-(3,4-Dihydroxybenzoyl)-N8,N'8-citryl-bis(spermidine) + Aryl-carrier protein (R12600). Catalysed by petrobactin synthase: DM194_19465.
(7) From the product of step 4: N-Citryl-spermidine + 3,4-Dihydroxybenzoyl-[aryl-carrier protein] <=> N1-(3,4-Dihydroxybenzoyl)-N8-citryl spermidine. N-Citryl-spermidine + 3,4-Dihydroxybenzoyl-[aryl-carrier protein] <=> N1-(3,4-Dihydroxybenzoyl)-N8-citryl spermidine + Aryl-carrier protein (R12597). Catalysed by petrobactin synthase: DM194_19465.
(8) N1-(3,4-Dihydroxybenzoyl)-N8-citryl spermidine <=> N1-(3,4-Dihydroxybenzoyl)-N8,N'8-citryl-bis(spermidine). N1-(3,4-Dihydroxybenzoyl)-N8-citryl spermidine + Spermidine + ATP <=> N1-(3,4-Dihydroxybenzoyl)-N8,N'8-citryl-bis(spermidine) + AMP + Diphosphate (R12599, EC 6.3.2.-). Catalysed by 3,4-dihydroxybenzoyl-citryl-spermidine/N-citryl-spermidine--spermidine ligase: DM194_19475.
(9) N1-(3,4-Dihydroxybenzoyl)-N8,N'8-citryl-bis(spermidine) <=> Petrobactin. N1-(3,4-Dihydroxybenzoyl)-N8,N'8-citryl-bis(spermidine) + 3,4-Dihydroxybenzoyl-[aryl-carrier protein] <=> Petrobactin + Aryl-carrier protein (R12601). Catalysed by petrobactin synthase: DM194_19465.

## Pantothenate biosynthesis, valine/L-aspartate => pantothenate (module M00119, partly present)
(1) L-Valine <=> 3-Methyl-2-oxobutanoic acid. Reaction R01214 (DM194_10780, DM194_18120), as in step 5 of module M00019.
(2) 3-Methyl-2-oxobutanoic acid <=> 2-Dehydropantoate. 5,10-Methylenetetrahydrofolate + 3-Methyl-2-oxobutanoic acid + H2O <=> Tetrahydrofolate + 2-Dehydropantoate (R01226, EC 2.1.2.11). Catalysed by 3-methyl-2-oxobutanoate hydroxymethyltransferase: panB (DM194_07255).
(3) 2-Dehydropantoate <=> (R)-Pantoate. (R)-Pantoate + NADP+ <=> 2-Dehydropantoate + NADPH + H+ (R02472, EC 1.1.1.169). Catalysed by 2-dehydropantoate 2-reductase: DM194_15965, DM194_17890, DM194_21425.
(4) New starting compound: L-Aspartate <=> beta-Alanine. L-Aspartate <=> beta-Alanine + CO2 (R00489, EC 4.1.1.15). Catalysed by glutamate decarboxylase: DM194_00995.
(5) (R)-Pantoate + beta-Alanine <=> Pantothenate. ATP + (R)-Pantoate + beta-Alanine <=> AMP + Diphosphate + Pantothenate (R02473, EC 6.3.2.1). Catalysed by pantoate--beta-alanine ligase: DM194_16630.

## Pyridoxal phosphate biosynthesis, erythrose-4P => pyridoxal-P (module M00124, partly present)
(1) D-Erythrose 4-phosphate <=> 4-Phospho-D-erythronate. Reaction R01825. No gene is listed for this step.
(2) 4-Phospho-D-erythronate <=> 2-Oxo-3-hydroxy-4-phosphobutanoate. Reaction R04210. No gene is listed for this step.
(3) 2-Oxo-3-hydroxy-4-phosphobutanoate <=> O-Phospho-4-hydroxy-L-threonine. O-Phospho-4-hydroxy-L-threonine + 2-Oxoglutarate <=> 2-Oxo-3-hydroxy-4-phosphobutanoate + L-Glutamate (R05085, EC 2.6.1.52). Catalysed by phosphoserine aminotransferase: DM194_19145.
(4) O-Phospho-4-hydroxy-L-threonine <=> 2-Amino-3-oxo-4-phosphonooxybutyrate. O-Phospho-4-hydroxy-L-threonine + NAD+ <=> 2-Amino-3-oxo-4-phosphonooxybutyrate + NADH + H+ (R05681, EC 1.1.1.262). Catalysed by 4-hydroxythreonine-4-phosphate dehydrogenase: DM194_05855.
(5) 2-Amino-3-oxo-4-phosphonooxybutyrate <=> 3-Amino-2-oxopropyl phosphate. 2-Amino-3-oxo-4-phosphonooxybutyrate <=> 3-Amino-2-oxopropyl phosphate + CO2 (R07406, EC 1.1.1.262). Catalysed by 4-hydroxythreonine-4-phosphate dehydrogenase: DM194_05855.
(6) 3-Amino-2-oxopropyl phosphate <=> Pyridoxine phosphate. 3-Amino-2-oxopropyl phosphate + 1-Deoxy-D-xylulose 5-phosphate <=> Pyridoxine phosphate + Orthophosphate + 2 H2O (R05838, EC 2.6.99.2). Catalysed by pyridoxine 5-phosphate synthase: DM194_05830.
(7) Pyridoxine phosphate <=> Pyridoxal phosphate. Pyridoxine phosphate + Oxygen <=> Hydrogen peroxide + Pyridoxal phosphate (R00278, EC 1.4.3.5). Catalysed by pyridoxamine 5'-phosphate oxidase: pdxH (DM194_03140).

## Methylcitrate cycle (module M00982, partly present)
(1) Oxaloacetate + Propanoyl-CoA <=> 2-Methylcitrate. Reaction R00931. No gene is listed for this step.
(2) 2-Methylcitrate <=> 2-Methyl-trans-aconitate. Reaction R11263. No gene is listed for this step.
(3) 2-Methyl-trans-aconitate <=> (Z)-But-2-ene-1,2,3-tricarboxylate. Reaction R11264. No gene is listed for this step.
(4) (Z)-But-2-ene-1,2,3-tricarboxylate <=> (2S,3R)-3-Hydroxybutane-1,2,3-tricarboxylate. (2S,3R)-3-Hydroxybutane-1,2,3-tricarboxylate <=> (Z)-But-2-ene-1,2,3-tricarboxylate + H2O (R04425, EC 4.2.1.99). Catalysed by aconitate hydratase 2 / 2-methylisocitrate dehydratase: acnB; aconitate hydratase A / 2-methylisocitrate dehydratase: acnA.
(5) (2S,3R)-3-Hydroxybutane-1,2,3-tricarboxylate <=> Succinate. (2S,3R)-3-Hydroxybutane-1,2,3-tricarboxylate <=> Pyruvate + Succinate (R00409, EC 4.1.3.30). Catalysed by isocitrate/methylisocitrate lyase: DM194_23345.
(6) Succinate <=> Fumarate. Reaction R02164 (DM194_10795, DM194_10790, sdhC, sdhD), as in step 8 of module M00009.
(7) Fumarate <=> (S)-Malate. Reaction R01082 (DM194_14465, fumC), as in step 9 of module M00009.
(8) (S)-Malate <=> Oxaloacetate. Reaction R00342 (mdh), as in step 10 of module M00009.

## Assimilatory sulfate reduction, sulfate => H2S (module M00176, partly present)
(1) Sulfate <=> Adenylyl sulfate. ATP + Sulfate <=> Diphosphate + Adenylyl sulfate (R00529, EC 2.7.7.4). Catalysed by bifunctional enzyme CysN/CysC: cysC (DM194_02820), DM194_27240; sulfate adenylyltransferase subunit 2: DM194_02825, DM194_27245.
(2) Adenylyl sulfate <=> 3'-Phosphoadenylyl sulfate. ATP + Adenylyl sulfate <=> ADP + 3'-Phosphoadenylyl sulfate (R00509, EC 2.7.1.25). Catalysed by bifunctional enzyme CysN/CysC: cysC, DM194_27240.
(3) 3'-Phosphoadenylyl sulfate <=> Sulfite. Thioredoxin + 3'-Phosphoadenylyl sulfate <=> Thioredoxin disulfide + Sulfite + Adenosine 3',5'-bisphosphate (R02021, EC 1.8.4.8). Catalysed by phosphoadenosine phosphosulfate reductase: DM194_02830.
(4) Sulfite <=> Hydrogen sulfide. Hydrogen sulfide + 3 NADP+ + 3 H2O <=> Sulfite + 3 NADPH + 3 H+ (R00858, EC 1.8.1.2). Catalysed by sulfite reductase (NADPH) hemoprotein beta-component: DM194_02845.

## Purine degradation, xanthine => urea (module M00546, partly present)
(1) Xanthine <=> Urate. Reaction R02103 (DM194_14030, DM194_15635, DM194_20430, DM194_14025, DM194_15630, DM194_20425, xdhA, xdhB, DM194_14020, DM194_15625, DM194_20420), as in step 7 of module M00958.
(2) Urate <=> 5-Hydroxyisourate. Reaction R02106 or R09514. No gene is listed for this step.
(3) 5-Hydroxyisourate <=> 5-Hydroxy-2-oxo-4-ureido-2,5-dihydro-1H-imidazole-5-carboxylate. 5-Hydroxyisourate + H2O <=> 5-Hydroxy-2-oxo-4-ureido-2,5-dihydro-1H-imidazole-5-carboxylate (R06601, EC 3.5.2.17). Catalysed by 5-hydroxyisourate hydrolase: uraH (DM194_16000), DM194_20700.
(4) 5-Hydroxy-2-oxo-4-ureido-2,5-dihydro-1H-imidazole-5-carboxylate <=> (S)-Allantoin. 5-Hydroxy-2-oxo-4-ureido-2,5-dihydro-1H-imidazole-5-carboxylate <=> (S)-Allantoin + CO2 (R06604, EC 4.1.1.97). Catalysed by 2-oxo-4-hydroxy-4-carboxy-5-ureidoimidazoline decarboxylase: uraD (DM194_15990).
(5) (S)-Allantoin <=> Allantoate. (S)-Allantoin + H2O <=> Allantoate (R02425, EC 3.5.2.5). Catalysed by allantoinase: puuE (DM194_15995).
(6) Allantoate <=> Urea. Reaction R02422. No gene is listed for this step.

## Galactonate degradation, De Ley-Doudoroff pathway, galactonate => glycerate-3P (module M00552, partly present)
(1) D-Galactonate <=> 2-Dehydro-3-deoxy-D-galactonate. Reaction R03033. No gene is listed for this step.
(2) 2-Dehydro-3-deoxy-D-galactonate <=> 2-Dehydro-3-deoxy-6-phospho-D-galactonate. ATP + 2-Dehydro-3-deoxy-D-galactonate <=> ADP + 2-Dehydro-3-deoxy-6-phospho-D-galactonate (R03387, EC 2.7.1.58). Catalysed by 2-dehydro-3-deoxygalactonokinase: DM194_17415.
(3) 2-Dehydro-3-deoxy-6-phospho-D-galactonate <=> D-Glyceraldehyde 3-phosphate. 2-Dehydro-3-deoxy-6-phospho-D-galactonate <=> Pyruvate + D-Glyceraldehyde 3-phosphate (R01064, EC 4.1.2.21). Catalysed by 2-dehydro-3-deoxyphosphogalactonate aldolase: DM194_17420.
(4) D-Glyceraldehyde 3-phosphate <=> 3-Phospho-D-glyceroyl phosphate. Reaction R01061 (gap), as in step 6 of module M00001.
(5) 3-Phospho-D-glyceroyl phosphate <=> 3-Phospho-D-glycerate. Reaction R01512 (pgk), as in step 7 of module M00001.

## Dissimilatory nitrate reduction, nitrate => ammonia (module M00530, partly present)
(1) Nitrate <=> Nitrite. Reaction R00798 (DM194_21675, narH, DM194_26530, narI, DM194_00325, DM194_21475, DM194_00320, DM194_21480), as in step 1 of module M00531. Alternatively: Nitrate + Hydroquinone <=> Nitrite + Quinone + H2O (R09497, EC 1.7.5.1). Catalysed by nitrate reductase / nitrite oxidoreductase, alpha subunit: DM194_21675; nitrate reductase / nitrite oxidoreductase, beta subunit: narH; nitrate reductase gamma subunit: narI. Alternatively: 2 Ferrocytochrome + Nitrate <=> 2 Ferricytochrome + Nitrite + H2O (R03071, EC 1.9.6.1). Catalysed by nitrate reductase (cytochrome): DM194_00325, DM194_21475.
(2) Nitrite <=> Ammonia. Reaction R00787 (nirD, DM194_26520), as in step 2 of module M00531.

## Methanofuran biosynthesis (module M00935, partly present)
(1) D-Glyceraldehyde 3-phosphate <=> (5-Formylfuran-3-yl)methyl phosphate. (5-Formylfuran-3-yl)methyl phosphate + Orthophosphate + 2 H2O <=> 2 D-Glyceraldehyde 3-phosphate (R10935, EC 4.2.3.153). Catalysed by (5-formylfuran-3-yl)methyl phosphate synthase: DM194_17210.
(2) (5-Formylfuran-3-yl)methyl phosphate <=> [5-(Aminomethyl)furan-3-yl]methyl phosphate. Reaction R11038. No gene is listed for this step.
(3) [5-(Aminomethyl)furan-3-yl]methyl phosphate <=> [5-(Aminomethyl)furan-3-yl]methyl diphosphate. [5-(Aminomethyl)furan-3-yl]methyl phosphate + ATP <=> [5-(Aminomethyl)furan-3-yl]methyl diphosphate + ADP (R11039, EC 2.7.4.31). Catalysed by 5-(aminomethyl)-3-furanmethanol phosphate kinase: DM194_17195.
(4) New starting compound: L-Tyrosine <=> Tyramine. Reaction R00736. No gene is listed for this step.
(5) Tyramine <=> gamma-Glutamyltyramine. ATP + Tyramine + L-Glutamate <=> ADP + Orthophosphate + gamma-Glutamyltyramine (R10902, EC 6.3.4.24). Catalysed by tyramine---L-glutamate ligase: DM194_22135.
(6) [5-(Aminomethyl)furan-3-yl]methyl diphosphate + gamma-Glutamyltyramine <=> (4-{4-[2-(gamma-L-Glutamylamino)ethyl]phenoxymethyl}furan-2-yl)methanamine. [5-(Aminomethyl)furan-3-yl]methyl diphosphate + gamma-Glutamyltyramine <=> (4-{4-[2-(gamma-L-Glutamylamino)ethyl]phenoxymethyl}furan-2-yl)methanamine + Diphosphate (R11040, EC 2.5.1.131). Catalysed by (4-(4-[2-(gamma-L-glutamylamino)ethyl]phenoxymethyl)furan-2-yl)methanamine synthase: DM194_17070.

## Methionine degradation (module M00035, partly present)
(1) L-Methionine <=> S-Adenosyl-L-methionine. Orthophosphate + Diphosphate + S-Adenosyl-L-methionine <=> ATP + L-Methionine + H2O (R00177, EC 2.5.1.6). Catalysed by S-adenosylmethionine synthetase: DM194_11925.
(2) S-Adenosyl-L-methionine <=> S-Adenosyl-L-homocysteine. S-Adenosyl-L-methionine + DNA cytosine <=> S-Adenosyl-L-homocysteine + 5-Methylcytosine in DNA (R04858, EC 2.1.1.37). Catalysed by DNA (cytosine-5)-methyltransferase 1: DM194_27615.
(3) S-Adenosyl-L-homocysteine <=> L-Homocysteine. S-Adenosyl-L-homocysteine + H2O <=> Adenosine + L-Homocysteine (R00192, EC 3.13.2.1). Catalysed by adenosylhomocysteinase: DM194_12550.
(4) L-Serine + L-Homocysteine <=> L-Cystathionine. Reaction R01290. No gene is listed for this step.

## CMP-KDO biosynthesis, ribulose-5P => CMP-KDO (module M00063, partly present)
(1) D-Ribulose 5-phosphate <=> D-Arabinose 5-phosphate. D-Arabinose 5-phosphate <=> D-Ribulose 5-phosphate (R01530, EC 5.3.1.13). Catalysed by arabinose-5-phosphate isomerase: DM194_11055.
(2) D-Arabinose 5-phosphate <=> 3-Deoxy-D-manno-octulosonate 8-phosphate. 3-Deoxy-D-manno-octulosonate 8-phosphate + Orthophosphate <=> Phosphoenolpyruvate + D-Arabinose 5-phosphate + H2O (R03254, EC 2.5.1.55). Catalysed by 2-dehydro-3-deoxyphosphooctonate aldolase (KDO 8-P synthase): DM194_05165.
(3) 3-Deoxy-D-manno-octulosonate 8-phosphate <=> 3-Deoxy-D-manno-octulosonate. Reaction R03350. No gene is listed for this step.
(4) 3-Deoxy-D-manno-octulosonate <=> CMP-3-deoxy-D-manno-octulosonate. CTP + 3-Deoxy-D-manno-octulosonate <=> Diphosphate + CMP-3-deoxy-D-manno-octulosonate (R03351, EC 2.7.7.38). Catalysed by 3-deoxy-manno-octulosonate cytidylyltransferase (CMP-KDO synthetase): DM194_00745.

## C1-unit interconversion, prokaryotes (module M00140, partly present)
(1) Tetrahydrofolate <=> 5,10-Methylenetetrahydrofolate. Reaction R00945 (glyA), as in step 1 of module M00346.
(2) 5,10-Methylenetetrahydrofolate <=> 5,10-Methenyltetrahydrofolate. 5,10-Methylenetetrahydrofolate + NADP+ <=> 5,10-Methenyltetrahydrofolate + NADPH (R01220, EC 1.5.1.5). Catalysed by methylenetetrahydrofolate dehydrogenase (NADP+) / methenyltetrahydrofolate cyclohydrolase: DM194_11325.
(3) 5,10-Methenyltetrahydrofolate <=> 10-Formyltetrahydrofolate. 5,10-Methenyltetrahydrofolate + H2O <=> 10-Formyltetrahydrofolate + H+ (R01655, EC 3.5.4.9). Catalysed by methylenetetrahydrofolate dehydrogenase (NADP+) / methenyltetrahydrofolate cyclohydrolase: DM194_11325.
(4) 10-Formyltetrahydrofolate <=> Tetrahydrofolate. Reaction R00943. No gene is listed for this step.

## Isoleucine biosynthesis, pyruvate => 2-oxobutanoate (module M00535, partly present)
(1) Pyruvate <=> (R)-2-Methylmalate. Reaction R07399. No gene is listed for this step.
(2) (R)-2-Methylmalate <=> 2-Methylmaleate. (R)-2-Methylmalate <=> 2-Methylmaleate + H2O (R03896, EC 4.2.1.35). Catalysed by 3-isopropylmalate/(R)-2-methylmalate dehydratase large subunit: leuC, DM194_19900; 3-isopropylmalate/(R)-2-methylmalate dehydratase small subunit: leuD, DM194_19895.
(3) 2-Methylmaleate <=> D-erythro-3-Methylmalate. 2-Methylmaleate + H2O <=> D-erythro-3-Methylmalate (R03898, EC 4.2.1.35). Catalysed by 3-isopropylmalate/(R)-2-methylmalate dehydratase large subunit: leuC, DM194_19900; 3-isopropylmalate/(R)-2-methylmalate dehydratase small subunit: leuD, DM194_19895.
(4) D-erythro-3-Methylmalate <=> 2-Oxobutanoate. 2-Oxobutanoate + CO2 + NADH + H+ <=> D-erythro-3-Methylmalate + NAD+ (R00994, EC 1.1.1.85). Catalysed by 3-isopropylmalate dehydrogenase: leuB.

## Thiamine salvage pathway, HMP/HET => TMP (module M00899, partly present)
(1) 5-(2-Hydroxyethyl)-4-methylthiazole <=> 4-Methyl-5-(2-phosphooxyethyl)thiazole. Reaction R04448. No gene is listed for this step.
(2) New starting compound: 4-Amino-5-hydroxymethyl-2-methylpyrimidine <=> 4-Amino-2-methyl-5-(phosphooxymethyl)pyrimidine. ATP + 4-Amino-5-hydroxymethyl-2-methylpyrimidine <=> ADP + 4-Amino-2-methyl-5-(phosphooxymethyl)pyrimidine (R03471, EC 2.7.1.49). Catalysed by hydroxymethylpyrimidine/phosphomethylpyrimidine kinase: thiD.
(3) 4-Amino-2-methyl-5-(phosphooxymethyl)pyrimidine <=> 4-Amino-5-hydroxymethyl-2-methylpyrimidine diphosphate. Reaction R04509 (thiD), as in step 7 of module M00895.
(4) 4-Amino-5-hydroxymethyl-2-methylpyrimidine diphosphate + 4-Methyl-5-(2-phosphooxyethyl)thiazole <=> Thiamin monophosphate. 4-Amino-5-hydroxymethyl-2-methylpyrimidine diphosphate + 4-Methyl-5-(2-phosphooxyethyl)thiazole <=> Diphosphate + Thiamin monophosphate (R03223, EC 2.5.1.3). Catalysed by thiamine-phosphate pyrophosphorylase: thiE, DM194_15905.

## GDP-DDmanHep biosynthesis, sedoheptulose-7P => GDP-DDmanHep (module M01028, partly present)
(1) Sedoheptulose 7-phosphate <=> D-glycero-alpha-D-manno-Heptose 7-phosphate (R09769, EC 5.3.1.28). Catalysed by D-sedoheptulose 7-phosphate isomerase: DM194_26605.
(2) D-glycero-alpha-D-manno-Heptose 7-phosphate <=> D-glycero-alpha-D-manno-Heptose 1,7-bisphosphate. D-glycero-alpha-D-manno-Heptose 7-phosphate + ATP <=> D-glycero-alpha-D-manno-Heptose 1,7-bisphosphate + ADP (R09770, EC 2.7.1.168). Catalysed by D-glycero-alpha-D-manno-heptose-7-phosphate kinase: DM194_26760.
(3) D-glycero-alpha-D-manno-Heptose 1,7-bisphosphate <=> D-glycero-alpha-D-manno-Heptose 1-phosphate. D-glycero-alpha-D-manno-Heptose 1,7-bisphosphate + H2O <=> D-glycero-alpha-D-manno-Heptose 1-phosphate + Orthophosphate (R09771, EC 3.1.3.83). Catalysed by D-glycero-D-manno-heptose 1,7-bisphosphate phosphatase: DM194_27150.
(4) D-glycero-alpha-D-manno-Heptose 1-phosphate <=> GDP-D-glycero-alpha-D-manno-heptose. Reaction R09772. No gene is listed for this step.

## UDP-ManNAc3NAcA biosynthesis, UDP-GlcNAc => UDP-ManNAc3NAcA (module M01035, partly present)
(1) UDP-N-acetyl-alpha-D-glucosamine <=> UDP-N-acetyl-2-amino-2-deoxy-D-glucuronate. UDP-N-acetyl-alpha-D-glucosamine + 2 NAD+ + H2O <=> UDP-N-acetyl-2-amino-2-deoxy-D-glucuronate + 2 NADH + 2 H+ (R00421, EC 1.1.1.136). Catalysed by UDP-N-acetyl-D-glucosamine dehydrogenase: DM194_14120, DM194_27220.
(2) UDP-N-acetyl-2-amino-2-deoxy-D-glucuronate <=> UDP-2-acetamido-2-deoxy-alpha-D-ribo-hex-3-uluronate. UDP-N-acetyl-2-amino-2-deoxy-D-glucuronate + NAD+ <=> UDP-2-acetamido-2-deoxy-alpha-D-ribo-hex-3-uluronate + NADH + H+ (R10140, EC 1.1.1.335). Catalysed by UDP-N-acetyl-2-amino-2-deoxyglucuronate dehydrogenase: DM194_14155.
(3) UDP-2-acetamido-2-deoxy-alpha-D-ribo-hex-3-uluronate <=> UDP-2-acetamido-3-amino-2,3-dideoxy-alpha-D-glucuronate. Reaction R10141. No gene is listed for this step.
